A KEGG organism pathway
Organism: Nitrosomonas sp. Is79A3 (Prokaryotes > Bacteria > Betaproteobacteria > Nitrosomonas)
Projected from a reference pathway through KEGG orthologs, so not all of it need apply to this organism.
Only part of this genome's gene assignments is listed here.

## Reaction sequence 1
(1) UDP-glucose => UDP-glucuronate. UDP-glucose + H2O + 2 NAD+ <=> UDP-glucuronate + 2 NADH + 2 H+ (R00286, EC 1.1.1.22). Catalysed by UDPglucose 6-dehydrogenase: Nit79A3_1529.
(2) UDP-glucuronate <=> UDP-D-galacturonate (R01385, EC 5.1.3.6). Catalysed by UDP-glucuronate 4-epimerase: Nit79A3_1528.

## Further reactions
5-Dehydro-4-deoxy-D-glucarate <=> 2-Hydroxy-3-oxopropanoate + Pyruvate. 5-Dehydro-4-deoxy-D-glucarate <=> Pyruvate + 2-Hydroxy-3-oxopropanoate (R02754, EC 4.1.2.20). Catalysed by 2-dehydro-3-deoxyglucarate aldolase: Nit79A3_0551.
2-Hydroxy-3-oxopropanoate + Pyruvate <=> 2-Dehydro-3-deoxy-D-glucarate (R03277, EC 4.1.2.20). Catalysed by 2-dehydro-3-deoxyglucarate aldolase: Nit79A3_0551.

This pathway is Ascorbate and aldarate metabolism - Nitrosomonas sp. Is79A3.
KEGG pathway nii00053
Class: Metabolism > Carbohydrate metabolism

## Modules complete in this genome
UDP-GlcA/GalA biosynthesis, UDP-Glc => UDP-GlcA => UDP-GalA (M00999)
